One subsystem of Path2Models BMID000000141639, a genome-scale metabolic model of Sphaerochaeta globosa (strain ATCC BAA-1886 / DSM 22777 / Buddy): 32 reactions and 29 genes.
The model assigns no subsystems; reactions are grouped by the KEGG pathway of their KEGG reaction, so a group may be only a fragment of its pathway. Arrows are two-way because the pipeline did not curate directions.

reaction | equation | compartment | EC | gene rule | PMID
2-(Nomega-L-arginino)succinate arginine-lyase (fumarate-forming) | L-argininium(1+) + fumarate(2-) ⇌ (N(omega)-L-arginino)succinate(1-) | intracellular | 4.3.2.1 | SpiBuddy_2029 | -
L-Citrulline:L-aspartate ligase (AMP-forming) | H(+) + diphosphate(3-) + AMP + (N(omega)-L-arginino)succinate(1-) ⇌ L-citrulline zwitterion + ATP + L-aspartate(1-) | intracellular | 6.3.4.5 | SpiBuddy_1197 | -
Carbamoyl-phosphate:L-ornithine carbamoyltransferase | H(+) + L-citrulline zwitterion + phosphate ⇌ L-ornithinium(1+) + carbamoyl phosphate(2-) | intracellular | 2.1.3.3 | SpiBuddy_2874 | -
N2-Acetyl-L-ornithine:L-glutamate N-acetyltransferase | L-ornithinium(1+) + N-acetyl-L-glutamate(2-) ⇌ N(2)-acetyl-L-ornithine zwitterion + L-glutamate | intracellular | 2.3.1.35 | SpiBuddy_0122 | -
N2-Acetyl-L-ornithine:2-oxoglutarate aminotransferase | 2-oxoglutarate + N(2)-acetyl-L-ornithine zwitterion ⇌ 2-acetamido-5-oxopentanoate + L-glutamate | intracellular | 2.6.1.11 | SpiBuddy_0124 | -
N-acetyl-L-glutamate-5-semialdehyde:NADP+ 5-oxidoreductase (phosphrylating) | H(+) + N-acetyl-L-gamma-glutamyl phosphate(3-) + NADPH ⇌ 2-acetamido-5-oxopentanoate + NADP(+) + phosphate | intracellular | 1.2.1.38 | SpiBuddy_0121 | -
L-Glutamate:NADP+ oxidoreductase (deaminating) | H2O + NADP(+) + L-glutamate ⇌ H(+) + NH4(+) + 2-oxoglutarate + NADPH | intracellular | 1.4.1.13, 1.4.1.2, 1.4.1.3, 1.4.1.4 | SpiBuddy_0061 or SpiBuddy_1945 or SpiBuddy_2026 or SpiBuddy_2145 | -
L-erythro-4-hydroxyglutamate:2-oxoglutarate aminotransferase | 2-oxoglutarate + 4-hydroxy-L-glutamate(1-) ⇌ L-glutamate + D-4-hydroxy-2-oxoglutarate | intracellular | 2.6.1.1, 2.6.1.23 | SpiBuddy_2026 or SpiBuddy_0837 | -
D-Aspartate:2-oxoglutarate aminotransferase | 4-hydroxy-L-glutamate(1-) + oxaloacetate ⇌ D-4-hydroxy-2-oxoglutarate + D-aspartate(1-) | intracellular | 2.6.1.21 | SpiBuddy_0837 or SpiBuddy_2026 | -
D-4-Hydroxy-2-oxoglutarate glyoxylate-lyase | pyruvate + glyoxylate ⇌ D-4-hydroxy-2-oxoglutarate | intracellular | 4.1.1.3, 4.1.2.14, 4.1.3.16 | SpiBuddy_0507 or SpiBuddy_0560 or SpiBuddy_0562 or SpiBuddy_1717 or SpiBuddy_3021 | -
L-Glutamate:ammonia ligase (ADP-forming) | H(+) + L-glutamine zwitterion + ADP + phosphate ⇌ NH4(+) + ATP + L-glutamate | intracellular | 6.3.1.2 | SpiBuddy_0108 or SpiBuddy_0115 or SpiBuddy_1174 | -
acetyl-CoA:L-glutamate N-acetyltransferase | H(+) + CoA + N-acetyl-L-glutamate(2-) ⇌ acetyl-CoA(4-) + L-glutamate | intracellular | 2.1.4.1, 2.3.1.1 | SpiBuddy_0122 | -
ATP:L-glutamate 5-phosphotransferase | ATP + L-glutamate ⇌ L-gamma-glutamyl phosphate(2-) + ADP | intracellular | 2.7.2.11 | SpiBuddy_1801 | -
L-glutamate-5-semialdehyde:NADP+ 5-oxidoreductase (phosphorylating) | H(+) + L-gamma-glutamyl phosphate(2-) + NADPH ⇌ L-glutamic 5-semialdehyde zwitterion + NADP(+) + phosphate | intracellular | 1.2.1.41 | SpiBuddy_1802 | -
L-Proline:NADP+ 5-oxidoreductase | 2 H(+) + (S)-1-pyrroline-5-carboxylate + NADPH ⇌ L-proline + NADP(+) | intracellular | 1.5.1.2 | SpiBuddy_1795 | -
trans-4-Hydroxy-L-proline:NADP+ 5-oxidoreductase | H(+) + H(+) + NADPH + 1-pyrroline-3-hydroxy-5-carboxylate ⇌ NADP(+) + trans-4-hydroxy-L-proline zwitterion | intracellular | 1.5.1.12, 1.5.1.2 | SpiBuddy_1795 | -
trans-4-Hydroxy-L-proline:NAD+ 5-oxidoreductase | H(+) + H(+) + NADH(2-) + 1-pyrroline-3-hydroxy-5-carboxylate ⇌ NAD(+) + trans-4-hydroxy-L-proline zwitterion | intracellular | 1.5.1.12, 1.5.1.2 | SpiBuddy_1795 | -
trans-4-Hydroxy-L-proline:(acceptor) oxidoreductase | H(+) + FADH2 + 1-pyrroline-3-hydroxy-5-carboxylate ⇌ trans-4-hydroxy-L-proline zwitterion + FAD | intracellular | 1.5.-.-, 1.5.1.12, 1.5.99.8 | SpiBuddy_1795 | -
L-Proline:NAD+ 5-oxidoreductase | H(+) + H(+) + NADH(2-) + (S)-1-pyrroline-5-carboxylate ⇌ L-proline + NAD(+) | intracellular | 1.5.1.2, 1.5.99.8 | SpiBuddy_1795 | -
L-glutamate:NAD+ oxidoreductase (deaminating) | H2O + NAD(+) + L-glutamate ⇌ H(+) + NADH(2-) + NH4(+) + 2-oxoglutarate | intracellular | 1.4.1.2, 1.4.1.3, 1.4.1.4 | SpiBuddy_0061 or SpiBuddy_1945 or SpiBuddy_2026 or SpiBuddy_2145 | -
ATP:carbamate phosphotransferase | 2 H(+) + carbamoyl phosphate(2-) + ADP ⇌ CO(2) + NH4(+) + ATP | intracellular | 2.7.2.2 | SpiBuddy_1648 | -
L-arginine carboxy-lyase (agmatine-forming) | H(+) + L-argininium(1+) ⇌ CO(2) + agmatinium(2+) | intracellular | 4.1.1.19 | SpiBuddy_1499 | -
Agmatine amidinohydrolase | H2O + agmatinium(2+) ⇌ urea + putrescine | intracellular | 3.5.3.11 | SpiBuddy_1496 | -
L-ornithine carboxy-lyase (putrescine-forming) | H(+) + L-ornithinium(1+) ⇌ putrescine + CO(2) | intracellular | 4.1.1.17 | SpiBuddy_0179 | -
carboxyspermidine carboxy-lyase (spermidine-forming) | H(+) + carboxyspermidine ⇌ spermidine(3+) + CO(2) | intracellular | 4.1.1.-, 4.1.1.96 | SpiBuddy_1497 | -
carboxynorspermidine carboxy-lyase (norspermidine-forming) | H(+) + carboxynorspermidine ⇌ CO(2) + bis(3-azaniumylpropyl)azanium | intracellular | 4.1.1.-, 4.1.1.96 | SpiBuddy_1497 | -
Carbon-dioxide:ammonia ligase (ADP-forming,carbamate-phosphorylating) | 3 H(+) + carbamoyl phosphate(2-) + 2 ADP + phosphate ⇌ CO(2) + NH4(+) + H2O + 2 ATP | intracellular | 6.3.4.16 | SpiBuddy_1648 | -
L-Glutamine amidohydrolase | H2O + L-glutamine zwitterion ⇌ NH4(+) + L-glutamate | intracellular | 1.4.1.13, 1.4.7.1, 3.5.1.2, 3.5.1.38, 4.3.3.6, 6.3.5.4, 6.3.5.5 | SpiBuddy_0108 or SpiBuddy_0115 or SpiBuddy_1174 | -
L-proline:(acceptor) oxidoreductase | H(+) + AH2 + (S)-1-pyrroline-5-carboxylate ⇌ L-proline + an oxidized electron acceptor | intracellular | 1.5.99.8 | SpiBuddy_1795 | -
N2-Acetyl-L-ornithine amidohydrolase | H2O + N(2)-acetyl-L-ornithine zwitterion ⇌ L-ornithinium(1+) + acetate | intracellular | 3.5.1.14, 3.5.1.16 | SpiBuddy_0122 | -
ATP:N-acetyl-L-glutamate 5-phosphotransferase | ATP + N-acetyl-L-glutamate(2-) ⇌ N-acetyl-L-gamma-glutamyl phosphate(3-) + ADP | intracellular | 2.7.2.8 | SpiBuddy_0123 | -
Creatinine amidohydrolase | creatinine + H2O ⇌ creatine zwitterion | intracellular | 3.5.2.10 | SpiBuddy_2752 | -

Subsystem: Arginine and proline metabolism